Anthocyanin biosynthesis in Lentilactobacillus buchneri subsp. silagei CD034
Subsystem of Lactobacillus buchneri CD034 (Tjmoutinho/Lactobacillus), a genome-scale metabolic model of Lentilactobacillus buchneri subsp. silagei CD034. It holds 6 reactions and 1 gene.
The model file names no subsystems; reactions are grouped by the subsystem or pathway that their identifiers have in BiGG, VMH, KEGG or MetaCyc, so a group may be only a fragment of its pathway.

1. hydroxycinnamoyl-CoA:anthocyanidin 3,5-diglucoside 5-O-glucoside-6'''-O-hydroxycinnamoyltransferase, EC 2.3.1.153
   4-Coumaroyl-CoA + Pelargonin <=> CoA + Pelargonidin 3-O-beta-D-glucoside 5-O-(6-coumaroyl-beta-D-glucoside)  (cytosol)
   Genes: 1071400_._3_._peg_._1592

2. hydroxycinnamoyl-CoA:anthocyanidin 3,5-diglucoside 5-O-glucoside-6'''-O-hydroxycinnamoyltransferase, EC 2.3.1.153
   Caffeoyl-CoA + Cyanin <=> CoA + Cyanidin 3-glucoside 5-caffeoylglucoside  (cytosol)
   Genes: 1071400_._3_._peg_._1592

3. hydroxycinnamoyl-CoA:anthocyanidin 3,5-diglucoside 5-O-glucoside-6'''-O-hydroxycinnamoyltransferase, EC 2.3.1.153
   Caffeoyl-CoA + Delphin <=> CoA + Delphinidin 3-glucoside 5-caffoyl-glucoside  (cytosol)
   Genes: 1071400_._3_._peg_._1592

4. hydroxycinnamoyl-CoA:anthocyanidin 3,5-diglucoside 5-O-glucoside-6'''-O-hydroxycinnamoyltransferase, EC 2.3.1.153
   4-Coumaroyl-CoA + Delphin <=> CoA + Delphinidin 3-O-beta-D-glucoside 5-O-(6-coumaroyl-beta-D-glucoside)  (cytosol)
   Genes: 1071400_._3_._peg_._1592

5. hydroxycinnamoyl-CoA:anthocyanidin 3,5-diglucoside 5-O-glucoside-6'''-O-hydroxycinnamoyltransferase, EC 2.3.1.153
   Caffeoyl-CoA + Pelargonin <=> CoA + Pelargonidin 3-glucoside 5-caffeoylglucoside  (cytosol)
   Genes: 1071400_._3_._peg_._1592

6. hydroxycinnamoyl-CoA:anthocyanidin 3,5-diglucoside 5-O-glucoside-6'''-O-hydroxycinnamoyltransferase, EC 2.3.1.153
   4-Coumaroyl-CoA + Cyanin <=> CoA + Cyanidin 3-O-beta-D-glucoside 5-O-(6-coumaroyl-beta-D-glucoside)  (cytosol)
   Genes: 1071400_._3_._peg_._1592